Pathway: Biosynthesis of secondary metabolites - Oligella urethralis (part 1 of 2)
KEGG pathway our01110
Organism: Oligella urethralis (Prokaryotes > Bacteria > Betaproteobacteria > Oligella)
Genes are placed on KEGG's reference pathway by orthology. The organism may not use every step.
Class: Pathway map

Heme biosynthesis, plants and bacteria, glutamate => heme (module M00121, complete in this genome)
1. L-Glutamate <=> L-Glutamyl-tRNA(Glu). tRNA(Glu) + L-Glutamate + ATP <=> L-Glutamyl-tRNA(Glu) + Diphosphate + AMP (R05578, EC 6.1.1.17). Catalysed by glutamyl-tRNA synthetase: CEQ07_01095.
2. L-Glutamyl-tRNA(Glu) <=> (S)-4-Amino-5-oxopentanoate. L-Glutamyl-tRNA(Glu) + NADPH + H+ <=> (S)-4-Amino-5-oxopentanoate + tRNA(Glu) + NADP+ (R04109, EC 1.2.1.70). Catalysed by glutamyl-tRNA reductase: CEQ07_09900.
3. (S)-4-Amino-5-oxopentanoate <=> 5-Aminolevulinate. 5-Aminolevulinate <=> (S)-4-Amino-5-oxopentanoate (R02272, EC 5.4.3.8). Catalysed by glutamate-1-semialdehyde 2,1-aminomutase: hemL (CEQ07_00960).
4. 5-Aminolevulinate <=> Porphobilinogen. 2 5-Aminolevulinate <=> Porphobilinogen + 2 H2O (R00036, EC 4.2.1.24). Catalysed by porphobilinogen synthase: CEQ07_00245.
5. Porphobilinogen <=> Hydroxymethylbilane. 4 Porphobilinogen + H2O <=> Hydroxymethylbilane + 4 Ammonia (R00084, EC 2.5.1.61). Catalysed by hydroxymethylbilane synthase: CEQ07_06210.
6. Hydroxymethylbilane <=> Uroporphyrinogen III. Hydroxymethylbilane <=> Uroporphyrinogen III + H2O (R03165, EC 4.2.1.75). Catalysed by uroporphyrinogen-III synthase: CEQ07_06205.
7. Uroporphyrinogen III <=> Coproporphyrinogen III. Uroporphyrinogen III <=> Coproporphyrinogen III + 4 CO2 (R03197, EC 4.1.1.37). Catalysed by uroporphyrinogen decarboxylase: CEQ07_00555.
8. Coproporphyrinogen III <=> Protoporphyrinogen IX. Coproporphyrinogen III + 2 S-Adenosyl-L-methionine <=> Protoporphyrinogen IX + 2 CO2 + 2 L-Methionine + 2 5'-Deoxyadenosine (R06895, EC 1.3.98.3). Catalysed by oxygen-independent coproporphyrinogen III oxidase: hemN (CEQ07_10930).
9. Protoporphyrinogen IX => Protoporphyrin. Protoporphyrinogen IX + 3 Acceptor <=> Protoporphyrin + 3 Reduced acceptor (R12605, EC 1.3.99.-). Catalysed by protoporphyrinogen IX oxidase: CEQ07_07045.
10. Protoporphyrin <=> Heme. Protoporphyrin + Fe2+ <=> Heme + 2 H+ (R00310, EC 4.98.1.1). Catalysed by protoporphyrin/coproporphyrin ferrochelatase: CEQ07_03685.

Siroheme biosynthesis, glutamyl-tRNA => siroheme (module M00846, complete in this genome)
1. L-Glutamyl-tRNA(Glu) <=> (S)-4-Amino-5-oxopentanoate. Reaction R04109 (CEQ07_09900), as in step 2 of module M00121.
2. (S)-4-Amino-5-oxopentanoate <=> 5-Aminolevulinate. Reaction R02272 (hemL), as in step 3 of module M00121.
3. 5-Aminolevulinate <=> Porphobilinogen. Reaction R00036 (CEQ07_00245), as in step 4 of module M00121.
4. Porphobilinogen <=> Hydroxymethylbilane. Reaction R00084 (CEQ07_06210), as in step 5 of module M00121.
5. Hydroxymethylbilane <=> Uroporphyrinogen III. Reaction R03165 (CEQ07_06205), as in step 6 of module M00121.
6. Uroporphyrinogen III <=> Precorrin 2. 2 S-Adenosyl-L-methionine + Uroporphyrinogen III <=> 2 S-Adenosyl-L-homocysteine + Precorrin 2 (R03194, EC 2.1.1.107). Catalysed by uroporphyrin-III C-methyltransferase / precorrin-2 dehydrogenase / sirohydrochlorin ferrochelatase: cobA (CEQ07_10715); uroporphyrin-III C-methyltransferase: CEQ07_06195.
7. Precorrin 2 <=> Sirohydrochlorin. Precorrin 2 + NAD+ <=> Sirohydrochlorin + NADH + H+ (R03947, EC 1.3.1.76). Catalysed by uroporphyrin-III C-methyltransferase / precorrin-2 dehydrogenase / sirohydrochlorin ferrochelatase: cobA.
8. Sirohydrochlorin <=> Siroheme. Siroheme + 2 H+ <=> Fe2+ + Sirohydrochlorin (R02864, EC 4.99.1.4). Catalysed by uroporphyrin-III C-methyltransferase / precorrin-2 dehydrogenase / sirohydrochlorin ferrochelatase: cobA.

Tryptophan biosynthesis, chorismate => tryptophan (module M00023, complete in this genome)
1. Chorismate <=> Anthranilate. Chorismate + Ammonia <=> Anthranilate + Pyruvate + H2O (R00985, EC 4.1.3.27). Catalysed by anthranilate synthase component I: CEQ07_00525; anthranilate synthase component II: CEQ07_00520. Alternatively: Chorismate + L-Glutamine <=> Anthranilate + Pyruvate + L-Glutamate (R00986, EC 4.1.3.27). Catalysed by anthranilate synthase component I: CEQ07_00525; anthranilate synthase component II: CEQ07_00520.
2. Anthranilate <=> N-(5-Phospho-D-ribosyl)anthranilate. N-(5-Phospho-D-ribosyl)anthranilate + Diphosphate <=> Anthranilate + 5-Phospho-alpha-D-ribose 1-diphosphate (R01073, EC 2.4.2.18). Catalysed by anthranilate phosphoribosyltransferase: trpD (CEQ07_00515).
3. N-(5-Phospho-D-ribosyl)anthranilate <=> 1-(2-Carboxyphenylamino)-1-deoxy-D-ribulose 5-phosphate (R03509, EC 5.3.1.24). Catalysed by phosphoribosylanthranilate isomerase: CEQ07_07630.
4. 1-(2-Carboxyphenylamino)-1-deoxy-D-ribulose 5-phosphate <=> Indoleglycerol phosphate. 1-(2-Carboxyphenylamino)-1-deoxy-D-ribulose 5-phosphate <=> Indoleglycerol phosphate + CO2 + H2O (R03508, EC 4.1.1.48). Catalysed by indole-3-glycerol phosphate synthase: CEQ07_00510.
5. Indoleglycerol phosphate <=> L-Tryptophan. L-Serine + Indoleglycerol phosphate <=> L-Tryptophan + D-Glyceraldehyde 3-phosphate + H2O (R02722, EC 4.2.1.20). Catalysed by tryptophan synthase alpha chain: CEQ07_08040; tryptophan synthase beta chain: trpB (CEQ07_08045).

Glyoxylate cycle (module M00012, complete in this genome)
1. Acetyl-CoA + Oxaloacetate <=> Citrate. Citrate + CoA <=> Acetyl-CoA + H2O + Oxaloacetate (R00351, EC 2.3.3.1, 2.3.3.5). Catalysed by citrate synthase: gltA (CEQ07_04465); 2-methylcitrate synthase: CEQ07_04420.
2. Citrate <=> cis-Aconitate. Citrate <=> cis-Aconitate + H2O (R01325, EC 4.2.1.3). Catalysed by aconitate hydratase: acnA (CEQ07_04395); aconitate hydratase 2 / 2-methylisocitrate dehydratase: acnB (CEQ07_04405).
3. cis-Aconitate <=> Isocitrate. Isocitrate <=> cis-Aconitate + H2O (R01900, EC 4.2.1.3). Catalysed by aconitate hydratase: acnA; aconitate hydratase 2 / 2-methylisocitrate dehydratase: acnB.
4. Isocitrate <=> Glyoxylate. Isocitrate <=> Succinate + Glyoxylate (R00479, EC 4.1.3.1). Catalysed by isocitrate/methylisocitrate lyase: CEQ07_07355.
5. Acetyl-CoA + Glyoxylate <=> (S)-Malate. (S)-Malate + CoA <=> Acetyl-CoA + H2O + Glyoxylate (R00472, EC 2.3.3.9). Catalysed by malate synthase: CEQ07_07360.
6. (S)-Malate <=> Oxaloacetate. (S)-Malate + NAD+ <=> Oxaloacetate + NADH + H+ (R00342, EC 1.1.1.37). Catalysed by malate dehydrogenase: CEQ07_04430.

Threonine biosynthesis, aspartate => homoserine => threonine (module M00018, complete in this genome)
1. L-Aspartate <=> 4-Phospho-L-aspartate. ATP + L-Aspartate <=> ADP + 4-Phospho-L-aspartate (R00480, EC 2.7.2.4). Catalysed by aspartate kinase: CEQ07_04365.
2. 4-Phospho-L-aspartate <=> L-Aspartate 4-semialdehyde. L-Aspartate 4-semialdehyde + Orthophosphate + NADP+ <=> 4-Phospho-L-aspartate + NADPH + H+ (R02291, EC 1.2.1.11). Catalysed by aspartate-semialdehyde dehydrogenase: asd (CEQ07_05590).
3. L-Aspartate 4-semialdehyde <=> L-Homoserine. L-Homoserine + NAD+ <=> L-Aspartate 4-semialdehyde + NADH + H+ (R01773, EC 1.1.1.3). Catalysed by homoserine dehydrogenase: CEQ07_07440. Alternatively: L-Homoserine + NADP+ <=> L-Aspartate 4-semialdehyde + NADPH + H+ (R01775, EC 1.1.1.3). Catalysed by homoserine dehydrogenase: CEQ07_07440.
4. L-Homoserine <=> O-Phospho-L-homoserine. ATP + L-Homoserine <=> ADP + O-Phospho-L-homoserine (R01771, EC 2.7.1.39). Catalysed by homoserine kinase type II: CEQ07_05615.
5. O-Phospho-L-homoserine <=> L-Threonine. O-Phospho-L-homoserine + H2O <=> L-Threonine + Orthophosphate (R01466, EC 4.2.3.1). Catalysed by threonine synthase: CEQ07_07435.

Leucine biosynthesis, 2-oxoisovalerate => 2-oxoisocaproate (module M00432, complete in this genome)
1. 3-Methyl-2-oxobutanoic acid + Acetyl-CoA <=> alpha-Isopropylmalate. alpha-Isopropylmalate + CoA <=> Acetyl-CoA + 3-Methyl-2-oxobutanoic acid + H2O (R01213, EC 2.3.3.13). Catalysed by 2-isopropylmalate synthase: leuA (CEQ07_11645).
2. alpha-Isopropylmalate <=> (2R,3S)-3-Isopropylmalate. alpha-Isopropylmalate <=> 2-Isopropylmaleate + H2O (R03968, EC 4.2.1.33). Catalysed by 3-isopropylmalate/(R)-2-methylmalate dehydratase large subunit: leuC (CEQ07_05575); 3-isopropylmalate/(R)-2-methylmalate dehydratase small subunit: leuD (CEQ07_05580). Then: (2R,3S)-3-Isopropylmalate <=> 2-Isopropylmaleate + H2O (R04001, EC 4.2.1.33). Catalysed by 3-isopropylmalate/(R)-2-methylmalate dehydratase large subunit: leuC; 3-isopropylmalate/(R)-2-methylmalate dehydratase small subunit: leuD.
3. (2R,3S)-3-Isopropylmalate => 4-Methyl-2-oxopentanoate. (2R,3S)-3-Isopropylmalate + NAD+ <=> (2S)-2-Isopropyl-3-oxosuccinate + NADH + H+ (R04426, EC 1.1.1.85). Catalysed by 3-isopropylmalate dehydrogenase: leuB (CEQ07_05585). Then: 4-Methyl-2-oxopentanoate + CO2 <=> (2S)-2-Isopropyl-3-oxosuccinate (R01652). Non-enzymatic.

Phenylalanine biosynthesis, chorismate => phenylpyruvate => phenylalanine (module M00024, complete in this genome)
1. Chorismate <=> Prephenate (R01715, EC 5.4.99.5). Catalysed by chorismate mutase / prephenate dehydratase: CEQ07_07200.
2. Prephenate <=> Phenylpyruvate. Prephenate <=> Phenylpyruvate + H2O + CO2 (R01373, EC 4.2.1.51). Catalysed by chorismate mutase / prephenate dehydratase: CEQ07_07200.
3. Phenylpyruvate <=> L-Phenylalanine. L-Phenylalanine + 2-Oxoglutarate <=> Phenylpyruvate + L-Glutamate (R00694, EC 2.6.1.57, 2.6.1.9). Catalysed by histidinol-phosphate aminotransferase: CEQ07_04855, CEQ07_07195; aromatic-amino-acid transaminase: CEQ07_07335.

Histidine biosynthesis, PRPP => histidine (module M00026, partly present)
1. 5-Phospho-alpha-D-ribose 1-diphosphate <=> 1-(5-Phospho-D-ribosyl)-ATP. 1-(5-Phospho-D-ribosyl)-ATP + Diphosphate <=> ATP + 5-Phospho-alpha-D-ribose 1-diphosphate (R01071, EC 2.4.2.17). Catalysed by ATP phosphoribosyltransferase: CEQ07_10410; ATP phosphoribosyltransferase regulatory subunit: CEQ07_04880.
2. 1-(5-Phospho-D-ribosyl)-ATP <=> Phosphoribosyl-AMP. 1-(5-Phospho-D-ribosyl)-ATP + H2O <=> Phosphoribosyl-AMP + Diphosphate (R04035, EC 3.6.1.31). Catalysed by phosphoribosyl-ATP pyrophosphohydrolase: CEQ07_10380.
3. Phosphoribosyl-AMP <=> 5-(5-Phospho-D-ribosylaminoformimino)-1-(5-phosphoribosyl)-imidazole-4-carboxamide. Phosphoribosyl-AMP + H2O <=> 5-(5-Phospho-D-ribosylaminoformimino)-1-(5-phosphoribosyl)-imidazole-4-carboxamide (R04037, EC 3.5.4.19). Catalysed by phosphoribosyl-AMP cyclohydrolase: CEQ07_10385.
4. 5-(5-Phospho-D-ribosylaminoformimino)-1-(5-phosphoribosyl)-imidazole-4-carboxamide <=> N-(5'-Phospho-D-1'-ribulosylformimino)-5-amino-1-(5''-phospho-D-ribosyl)-4-imidazolecarboxamide (R04640, EC 5.3.1.16). Catalysed by phosphoribosylformimino-5-aminoimidazole carboxamide ribotide isomerase: CEQ07_10395.
5. N-(5'-Phospho-D-1'-ribulosylformimino)-5-amino-1-(5''-phospho-D-ribosyl)-4-imidazolecarboxamide <=> D-erythro-1-(Imidazol-4-yl)glycerol 3-phosphate. N-(5'-Phospho-D-1'-ribulosylformimino)-5-amino-1-(5''-phospho-D-ribosyl)-4-imidazolecarboxamide + L-Glutamine <=> D-erythro-1-(Imidazol-4-yl)glycerol 3-phosphate + 1-(5'-Phosphoribosyl)-5-amino-4-imidazolecarboxamide + L-Glutamate (R04558, EC 4.3.2.10). Catalysed by imidazole glycerol-phosphate synthase subunit HisF: CEQ07_10390.
6. D-erythro-1-(Imidazol-4-yl)glycerol 3-phosphate <=> 3-(Imidazol-4-yl)-2-oxopropyl phosphate. D-erythro-1-(Imidazol-4-yl)glycerol 3-phosphate <=> 3-(Imidazol-4-yl)-2-oxopropyl phosphate + H2O (R03457, EC 4.2.1.19). Catalysed by imidazoleglycerol-phosphate dehydratase: CEQ07_10400.
7. 3-(Imidazol-4-yl)-2-oxopropyl phosphate <=> L-Histidinol phosphate. L-Histidinol phosphate + 2-Oxoglutarate <=> 3-(Imidazol-4-yl)-2-oxopropyl phosphate + L-Glutamate (R03243, EC 2.6.1.9). Catalysed by histidinol-phosphate aminotransferase: CEQ07_04855, CEQ07_07195.
8. L-Histidinol phosphate <=> L-Histidinol. Reaction R03013. No gene is listed for this step.
9. L-Histidinol <=> L-Histidinal. L-Histidinol + NAD+ <=> L-Histidinal + NADH + H+ (R03012, EC 1.1.1.23). Catalysed by histidinol dehydrogenase: hisD (CEQ07_10405).
10. L-Histidinal <=> L-Histidine. L-Histidinal + H2O + NAD+ <=> L-Histidine + NADH + H+ (R01163, EC 1.1.1.23). Catalysed by histidinol dehydrogenase: hisD.

Valine/isoleucine biosynthesis, pyruvate => valine / 2-oxobutanoate => isoleucine (module M00019, partly present)
1. Pyruvate <=> (S)-2-Acetolactate. (S)-2-Acetolactate + CO2 <=> 2 Pyruvate (R00226, EC 2.2.1.6). Catalysed by acetolactate synthase I/II/III large subunit: ilvB (CEQ07_09420), ilvB (CEQ07_11500); acetolactate synthase I/III small subunit: CEQ07_09415.
2. (S)-2-Acetolactate <=> 3-Hydroxy-3-methyl-2-oxobutanoic acid (R05071, EC 1.1.1.86). Catalysed by ketol-acid reductoisomerase: CEQ07_09410.
3. 3-Hydroxy-3-methyl-2-oxobutanoic acid <=> (R)-2,3-Dihydroxy-3-methylbutanoate. (R)-2,3-Dihydroxy-3-methylbutanoate + NADP+ <=> 3-Hydroxy-3-methyl-2-oxobutanoic acid + NADPH + H+ (R04440, EC 1.1.1.86). Catalysed by ketol-acid reductoisomerase: CEQ07_09410.
  Alternative to steps 2-3: (S)-2-Acetolactate => (R)-2,3-Dihydroxy-3-methylbutanoate. (R)-2,3-Dihydroxy-3-methylbutanoate + NADP+ <=> (S)-2-Acetolactate + NADPH + H+ (R04439, EC 1.1.1.86). Catalysed by ketol-acid reductoisomerase: CEQ07_09410.
4. (R)-2,3-Dihydroxy-3-methylbutanoate <=> 3-Methyl-2-oxobutanoic acid. (R)-2,3-Dihydroxy-3-methylbutanoate <=> 3-Methyl-2-oxobutanoic acid + H2O (R04441, EC 4.2.1.9). Catalysed by dihydroxy-acid dehydratase: CEQ07_00925.
5. 3-Methyl-2-oxobutanoic acid <=> L-Valine. Reaction R01214. No gene is listed for this step.
6. New starting compound: 2-Oxobutanoate <=> (S)-2-Aceto-2-hydroxybutanoate. Pyruvate + 2-Oxobutanoate <=> (S)-2-Aceto-2-hydroxybutanoate + CO2 (R08648, EC 2.2.1.6). Catalysed by acetolactate synthase I/II/III large subunit: ilvB; acetolactate synthase I/III small subunit: CEQ07_09415.
7. (S)-2-Aceto-2-hydroxybutanoate <=> (R)-3-Hydroxy-3-methyl-2-oxopentanoate (R05069, EC 1.1.1.86). Catalysed by ketol-acid reductoisomerase: CEQ07_09410.
8. (R)-3-Hydroxy-3-methyl-2-oxopentanoate <=> (R)-2,3-Dihydroxy-3-methylpentanoate. (R)-2,3-Dihydroxy-3-methylpentanoate + NADP+ <=> (R)-3-Hydroxy-3-methyl-2-oxopentanoate + NADPH + H+ (R05068, EC 1.1.1.86). Catalysed by ketol-acid reductoisomerase: CEQ07_09410.
9. (R)-2,3-Dihydroxy-3-methylpentanoate <=> (S)-3-Methyl-2-oxopentanoic acid. (R)-2,3-Dihydroxy-3-methylpentanoate <=> (S)-3-Methyl-2-oxopentanoic acid + H2O (R05070, EC 4.2.1.9). Catalysed by dihydroxy-acid dehydratase: CEQ07_00925.
10. (S)-3-Methyl-2-oxopentanoic acid <=> L-Isoleucine. Reaction R02199. No gene is listed for this step.

Riboflavin biosynthesis, plants and bacteria, GTP => riboflavin/FMN/FAD (module M00125, partly present)
1. GTP <=> 2,5-Diamino-6-(5-phospho-D-ribosylamino)pyrimidin-4(3H)-one. GTP + 4 H2O <=> Formate + 2,5-Diamino-6-(5-phospho-D-ribosylamino)pyrimidin-4(3H)-one + 2 Orthophosphate (R00425, EC 3.5.4.25). Catalysed by 3,4-dihydroxy 2-butanone 4-phosphate synthase / GTP cyclohydrolase II: ribB (CEQ07_09610).
2. 2,5-Diamino-6-(5-phospho-D-ribosylamino)pyrimidin-4(3H)-one <=> 5-Amino-6-(5'-phosphoribosylamino)uracil. 2,5-Diamino-6-(5-phospho-D-ribosylamino)pyrimidin-4(3H)-one + H2O <=> 5-Amino-6-(5'-phosphoribosylamino)uracil + Ammonia (R03459, EC 3.5.4.26). Catalysed by diaminohydroxyphosphoribosylaminopyrimidine deaminase / 5-amino-6-(5-phosphoribosylamino)uracil reductase: ribD (CEQ07_01175).
3. 5-Amino-6-(5'-phosphoribosylamino)uracil <=> 5-Amino-6-(5'-phospho-D-ribitylamino)uracil. 5-Amino-6-(5'-phospho-D-ribitylamino)uracil + NADP+ <=> 5-Amino-6-(5'-phosphoribosylamino)uracil + NADPH + H+ (R03458, EC 1.1.1.193). Catalysed by diaminohydroxyphosphoribosylaminopyrimidine deaminase / 5-amino-6-(5-phosphoribosylamino)uracil reductase: ribD.
4. 5-Amino-6-(5'-phospho-D-ribitylamino)uracil <=> 5-Amino-6-(1-D-ribitylamino)uracil. Reaction R07280. No gene is listed for this step.
5. New starting compound: D-Ribulose 5-phosphate <=> L-3,4-Dihydroxybutan-2-one 4-phosphate. D-Ribulose 5-phosphate <=> L-3,4-Dihydroxybutan-2-one 4-phosphate + Formate (R07281, EC 4.1.99.12). Catalysed by 3,4-dihydroxy 2-butanone 4-phosphate synthase / GTP cyclohydrolase II: ribB.
6. 5-Amino-6-(1-D-ribitylamino)uracil + L-3,4-Dihydroxybutan-2-one 4-phosphate <=> 6,7-Dimethyl-8-(D-ribityl)lumazine. 5-Amino-6-(1-D-ribitylamino)uracil + L-3,4-Dihydroxybutan-2-one 4-phosphate <=> 6,7-Dimethyl-8-(D-ribityl)lumazine + 2 H2O + Orthophosphate (R04457, EC 2.5.1.78). Catalysed by 6,7-dimethyl-8-ribityllumazine synthase: CEQ07_09605.
7. 6,7-Dimethyl-8-(D-ribityl)lumazine <=> Riboflavin. 2 6,7-Dimethyl-8-(D-ribityl)lumazine <=> Riboflavin + 5-Amino-6-(1-D-ribitylamino)uracil (R00066, EC 2.5.1.9). Catalysed by riboflavin synthase: CEQ07_01180.
8. Riboflavin <=> FMN. ATP + Riboflavin <=> ADP + FMN (R00549, EC 2.7.1.26). Catalysed by riboflavin kinase / FMN adenylyltransferase: ribF (CEQ07_04035).
9. FMN <=> FAD. ATP + FMN <=> Diphosphate + FAD (R00161, EC 2.7.7.2). Catalysed by riboflavin kinase / FMN adenylyltransferase: ribF.

C5 isoprenoid biosynthesis, non-mevalonate pathway (module M00096, partly present)
1. D-Glyceraldehyde 3-phosphate + Pyruvate <=> 1-Deoxy-D-xylulose 5-phosphate. Pyruvate + D-Glyceraldehyde 3-phosphate <=> 1-Deoxy-D-xylulose 5-phosphate + CO2 (R05636, EC 2.2.1.7). Catalysed by 1-deoxy-D-xylulose-5-phosphate synthase: CEQ07_06975.
2. 1-Deoxy-D-xylulose 5-phosphate <=> 2-C-Methyl-D-erythritol 4-phosphate. 2-C-Methyl-D-erythritol 4-phosphate + NADP+ <=> 1-Deoxy-D-xylulose 5-phosphate + NADPH + H+ (R05688, EC 1.1.1.267). Catalysed by 1-deoxy-D-xylulose-5-phosphate reductoisomerase: CEQ07_05920.
3. 2-C-Methyl-D-erythritol 4-phosphate <=> 4-(Cytidine 5'-diphospho)-2-C-methyl-D-erythritol. 2-C-Methyl-D-erythritol 4-phosphate + CTP <=> 4-(Cytidine 5'-diphospho)-2-C-methyl-D-erythritol + Diphosphate (R05633, EC 2.7.7.60). Catalysed by 2-C-methyl-D-erythritol 4-phosphate cytidylyltransferase: CEQ07_06390.
4. 4-(Cytidine 5'-diphospho)-2-C-methyl-D-erythritol <=> 2-Phospho-4-(cytidine 5'-diphospho)-2-C-methyl-D-erythritol. 4-(Cytidine 5'-diphospho)-2-C-methyl-D-erythritol + ATP <=> 2-Phospho-4-(cytidine 5'-diphospho)-2-C-methyl-D-erythritol + ADP (R05634, EC 2.7.1.148). Catalysed by 4-diphosphocytidyl-2-C-methyl-D-erythritol kinase: CEQ07_09680.
5. 2-Phospho-4-(cytidine 5'-diphospho)-2-C-methyl-D-erythritol <=> 2-C-Methyl-D-erythritol 2,4-cyclodiphosphate. 2-Phospho-4-(cytidine 5'-diphospho)-2-C-methyl-D-erythritol <=> 2-C-Methyl-D-erythritol 2,4-cyclodiphosphate + CMP (R05637, EC 4.6.1.12). Catalysed by 2-C-methyl-D-erythritol 2,4-cyclodiphosphate synthase: CEQ07_06385.
6. 2-C-Methyl-D-erythritol 2,4-cyclodiphosphate <=> 1-Hydroxy-2-methyl-2-butenyl 4-diphosphate. 2-C-Methyl-D-erythritol 2,4-cyclodiphosphate + 2 Reduced ferredoxin <=> 1-Hydroxy-2-methyl-2-butenyl 4-diphosphate + H2O + 2 Oxidized ferredoxin (R08689, EC 1.17.7.1). Catalysed by (E)-4-hydroxy-3-methylbut-2-enyl-diphosphate synthase: ispG (CEQ07_04830). Alternatively: 1-Hydroxy-2-methyl-2-butenyl 4-diphosphate + H2O + Oxidized flavodoxin <=> 2-C-Methyl-D-erythritol 2,4-cyclodiphosphate + Reduced flavodoxin (R10859, EC 1.17.7.3). Catalysed by (E)-4-hydroxy-3-methylbut-2-enyl-diphosphate synthase: ispG.
7. 1-Hydroxy-2-methyl-2-butenyl 4-diphosphate <=> Isopentenyl diphosphate. 1-Hydroxy-2-methyl-2-butenyl 4-diphosphate + 2 Reduced ferredoxin + 2 H+ <=> Isopentenyl diphosphate + 2 Oxidized ferredoxin + H2O (R05884, EC 1.17.7.4). Catalysed by 4-hydroxy-3-methylbut-2-en-1-yl diphosphate reductase: CEQ07_08765.
8. Isopentenyl diphosphate <=> Dimethylallyl diphosphate. Reaction R01123. No gene is listed for this step.

Ubiquinone biosynthesis, prokaryotes, chorismate (+ polyprenyl-PP) => ubiquinol (module M00117, partly present)
1. Chorismate <=> 4-Hydroxybenzoate. 4-Hydroxybenzoate + Pyruvate <=> Chorismate (R01302, EC 4.1.3.40). Catalysed by chorismate lyase: CEQ07_07280.
2. 4-Hydroxybenzoate + all-trans-Polyprenyl diphosphate <=> 4-Hydroxy-3-polyprenylbenzoate. all-trans-Polyprenyl diphosphate + 4-Hydroxybenzoate <=> 4-Hydroxy-3-polyprenylbenzoate + Diphosphate (R05000, EC 2.5.1.39). Catalysed by 4-hydroxybenzoate polyprenyltransferase: CEQ07_00390.
3. 4-Hydroxy-3-polyprenylbenzoate <=> 2-Polyprenylphenol. 2-Polyprenylphenol + CO2 <=> 4-Hydroxy-3-polyprenylbenzoate (R04985, EC 4.1.1.98). Catalysed by 4-hydroxy-3-polyprenylbenzoate decarboxylase: CEQ07_02635; flavin prenyltransferase: CEQ07_09880.
4. 2-Polyprenylphenol <=> 2-Polyprenyl-6-hydroxyphenol. 2-Polyprenylphenol + NADPH + H+ + Oxygen <=> 2-Polyprenyl-6-hydroxyphenol + NADP+ + H2O (R08768, EC 1.14.13.240). Catalysed by 2-polyprenylphenol 6-hydroxylase: CEQ07_10040.
5. 2-Polyprenyl-6-hydroxyphenol <=> 2-Polyprenyl-6-methoxyphenol. 2-Polyprenyl-6-hydroxyphenol + S-Adenosyl-L-methionine <=> 2-Polyprenyl-6-methoxyphenol + S-Adenosyl-L-homocysteine (R08769, EC 2.1.1.222). Catalysed by 2-polyprenyl-6-hydroxyphenyl methylase / 3-demethylubiquinone-9 3-methyltransferase: CEQ07_07220.
6. 2-Polyprenyl-6-methoxyphenol <=> 2-Methoxy-6-all-trans-polyprenyl-1,4-benzoquinol. Reaction R12658. No gene is listed for this step.
7. 2-Methoxy-6-all-trans-polyprenyl-1,4-benzoquinol <=> 5-Methoxy-2-methyl-3-(all-trans-polyprenyl)benzene-1,4-diol. S-Adenosyl-L-methionine + 2-Methoxy-6-all-trans-polyprenyl-1,4-benzoquinol <=> S-Adenosyl-L-homocysteine + 5-Methoxy-2-methyl-3-(all-trans-polyprenyl)benzene-1,4-diol (R09737, EC 2.1.1.201). Catalysed by demethylmenaquinone methyltransferase / 2-methoxy-6-polyprenyl-1,4-benzoquinol methylase: CEQ07_09810.
8. 5-Methoxy-2-methyl-3-(all-trans-polyprenyl)benzene-1,4-diol <=> 3-Demethylubiquinol. Reaction R12067. No gene is listed for this step.
9. 3-Demethylubiquinol <=> Ubiquinol. S-Adenosyl-L-methionine + 3-Demethylubiquinol <=> S-Adenosyl-L-homocysteine + Ubiquinol (R12657, EC 2.1.1.64). Catalysed by 2-polyprenyl-6-hydroxyphenyl methylase / 3-demethylubiquinone-9 3-methyltransferase: CEQ07_07220.

Lysine biosynthesis, DAP aminotransferase pathway, aspartate => lysine (module M00527, partly present)
1. L-Aspartate <=> 4-Phospho-L-aspartate. Reaction R00480 (CEQ07_04365), as in step 1 of module M00018.
2. 4-Phospho-L-aspartate <=> L-Aspartate 4-semialdehyde. Reaction R02291 (asd), as in step 2 of module M00018.
3. L-Aspartate 4-semialdehyde <=> (2S,4S)-4-Hydroxy-2,3,4,5-tetrahydrodipicolinate. L-Aspartate 4-semialdehyde + Pyruvate <=> (2S,4S)-4-Hydroxy-2,3,4,5-tetrahydrodipicolinate + H2O (R10147, EC 4.3.3.7). Catalysed by 4-hydroxy-tetrahydrodipicolinate synthase: CEQ07_07885.
4. (2S,4S)-4-Hydroxy-2,3,4,5-tetrahydrodipicolinate <=> 2,3,4,5-Tetrahydrodipicolinate. 2,3,4,5-Tetrahydrodipicolinate + NAD+ + H2O <=> (2S,4S)-4-Hydroxy-2,3,4,5-tetrahydrodipicolinate + NADH + H+ (R04198, EC 1.17.1.8). Catalysed by 4-hydroxy-tetrahydrodipicolinate reductase: CEQ07_03645. Alternatively: 2,3,4,5-Tetrahydrodipicolinate + NADP+ + H2O <=> (2S,4S)-4-Hydroxy-2,3,4,5-tetrahydrodipicolinate + NADPH + H+ (R04199, EC 1.17.1.8). Catalysed by 4-hydroxy-tetrahydrodipicolinate reductase: CEQ07_03645.
5. 2,3,4,5-Tetrahydrodipicolinate <=> LL-2,6-Diaminoheptanedioate. Reaction R07613. No gene is listed for this step.
6. LL-2,6-Diaminoheptanedioate <=> meso-2,6-Diaminoheptanedioate. Reaction R02735. No gene is listed for this step.
7. meso-2,6-Diaminoheptanedioate <=> L-Lysine. meso-2,6-Diaminoheptanedioate <=> L-Lysine + CO2 (R00451, EC 4.1.1.20). Catalysed by diaminopimelate decarboxylase: lysA (CEQ07_00275).

Shikimate pathway, phosphoenolpyruvate + erythrose-4P => chorismate (module M00022, partly present)
1. Phosphoenolpyruvate + D-Erythrose 4-phosphate <=> 2-Dehydro-3-deoxy-D-arabino-heptonate 7-phosphate. Phosphoenolpyruvate + D-Erythrose 4-phosphate + H2O <=> 2-Dehydro-3-deoxy-D-arabino-heptonate 7-phosphate + Orthophosphate (R01826, EC 2.5.1.54). Catalysed by 3-deoxy-7-phosphoheptulonate synthase: CEQ07_03435.
2. 2-Dehydro-3-deoxy-D-arabino-heptonate 7-phosphate <=> 3-Dehydroquinate. 2-Dehydro-3-deoxy-D-arabino-heptonate 7-phosphate <=> 3-Dehydroquinate + Orthophosphate (R03083, EC 4.2.3.4). Catalysed by 3-dehydroquinate synthase: CEQ07_00305.
3. 3-Dehydroquinate <=> 3-Dehydroshikimate. 3-Dehydroquinate <=> 3-Dehydroshikimate + H2O (R03084, EC 4.2.1.10). Catalysed by 3-dehydroquinate dehydratase II: aroQ (CEQ07_01035).
4. 3-Dehydroshikimate <=> Shikimate. Reaction R02413. No gene is listed for this step.
5. Shikimate <=> Shikimate 3-phosphate. ATP + Shikimate <=> ADP + Shikimate 3-phosphate (R02412, EC 2.7.1.71). Catalysed by shikimate kinase: CEQ07_00300.
6. Shikimate 3-phosphate <=> 5-O-(1-Carboxyvinyl)-3-phosphoshikimate. Phosphoenolpyruvate + Shikimate 3-phosphate <=> Orthophosphate + 5-O-(1-Carboxyvinyl)-3-phosphoshikimate (R03460, EC 2.5.1.19). Catalysed by 3-phosphoshikimate 1-carboxyvinyltransferase: aroA (CEQ07_07185).
7. 5-O-(1-Carboxyvinyl)-3-phosphoshikimate <=> Chorismate. 5-O-(1-Carboxyvinyl)-3-phosphoshikimate <=> Chorismate + Orthophosphate (R01714, EC 4.2.3.5). Catalysed by chorismate synthase: CEQ07_05660.

Ornithine-ammonia cycle (module M00978, partly present)
1. Ammonia <=> L-Glutamine. ATP + L-Glutamate + Ammonia <=> ADP + Orthophosphate + L-Glutamine (R00253, EC 6.3.1.2). Catalysed by glutamine synthetase: glnA (CEQ07_05570).
2. L-Glutamine <=> Carbamoyl phosphate. 2 ATP + L-Glutamine + HCO3- + H2O <=> 2 ADP + Orthophosphate + L-Glutamate + Carbamoyl phosphate (R00575, EC 6.3.5.5). Catalysed by carbamoyl-phosphate synthase large subunit: carB (CEQ07_03245); carbamoyl-phosphate synthase small subunit: CEQ07_03240.
3. Carbamoyl phosphate <=> L-Citrulline. Carbamoyl phosphate + L-Ornithine <=> Orthophosphate + L-Citrulline (R01398, EC 2.1.3.3). Catalysed by ornithine carbamoyltransferase: argF (CEQ07_08170).
4. L-Citrulline <=> N-(L-Arginino)succinate. ATP + L-Citrulline + L-Aspartate <=> AMP + Diphosphate + N-(L-Arginino)succinate (R01954, EC 6.3.4.5). Catalysed by argininosuccinate synthase: CEQ07_04415.
5. N-(L-Arginino)succinate <=> L-Arginine. N-(L-Arginino)succinate <=> Fumarate + L-Arginine (R01086, EC 4.3.2.1). Catalysed by argininosuccinate lyase: argH (CEQ07_07295).
6. L-Arginine <=> CO2 + Ammonia. Reaction R13308. No gene is listed for this step.

Pantothenate biosynthesis, valine/L-aspartate => pantothenate (module M00119, partly present)
1. L-Valine <=> 3-Methyl-2-oxobutanoic acid. Reaction R01214. No gene is listed for this step.
2. 3-Methyl-2-oxobutanoic acid <=> 2-Dehydropantoate. 5,10-Methylenetetrahydrofolate + 3-Methyl-2-oxobutanoic acid + H2O <=> Tetrahydrofolate + 2-Dehydropantoate (R01226, EC 2.1.2.11). Catalysed by 3-methyl-2-oxobutanoate hydroxymethyltransferase: panB (CEQ07_11505).
3. 2-Dehydropantoate <=> (R)-Pantoate. Reaction R02472. No gene is listed for this step.
4. New starting compound: L-Aspartate <=> beta-Alanine. L-Aspartate <=> beta-Alanine + CO2 (R00489, EC 4.1.1.11). Catalysed by aspartate 1-decarboxylase: CEQ07_02185.
5. (R)-Pantoate + beta-Alanine <=> Pantothenate. ATP + (R)-Pantoate + beta-Alanine <=> AMP + Diphosphate + Pantothenate (R02473, EC 6.3.2.1). Catalysed by pantoate--beta-alanine ligase: CEQ07_01790.

dTDP-L-Rha biosynthesis, Glc-1P => dTDP-L-Rha (module M00793, partly present)
1. D-Glucose 1-phosphate <=> dTDP-glucose. Reaction R02328. No gene is listed for this step.
2. dTDP-glucose <=> dTDP-4-oxo-6-deoxy-D-glucose. dTDP-glucose <=> dTDP-4-oxo-6-deoxy-D-glucose + H2O (R06513, EC 4.2.1.46). Catalysed by dTDP-glucose 4,6-dehydratase: rfbB (CEQ07_00405).
3. dTDP-4-oxo-6-deoxy-D-glucose <=> dTDP-4-dehydro-beta-L-rhamnose (R06514, EC 5.1.3.13). Catalysed by dTDP-4-dehydrorhamnose 3,5-epimerase: rfbC (CEQ07_00410).
4. dTDP-4-dehydro-beta-L-rhamnose <=> dTDP-L-rhamnose. dTDP-L-rhamnose + NADP+ <=> dTDP-4-dehydro-beta-L-rhamnose + NADPH + H+ (R02777, EC 1.1.1.133). Catalysed by dTDP-4-dehydrorhamnose reductase: rfbD (CEQ07_00385).

Aerobactin biosynthesis, lysine => aerobactin (module M00918, partly present)
1. L-Lysine <=> N6-Hydroxy-L-lysine. L-Lysine + Oxygen + NADPH + H+ <=> N6-Hydroxy-L-lysine + NADP+ + H2O (R00448, EC 1.14.13.59). Catalysed by lysine N6-hydroxylase: CEQ07_01965.
2. N6-Hydroxy-L-lysine <=> N6-Acetyl-N6-hydroxy-L-lysine. Acetyl-CoA + N6-Hydroxy-L-lysine <=> CoA + N6-Acetyl-N6-hydroxy-L-lysine (R03168, EC 2.3.1.102). Catalysed by acetyl CoA:N6-hydroxylysine acetyl transferase: CEQ07_01975.
3. N6-Acetyl-N6-hydroxy-L-lysine + Citrate <=> N2-Citryl-N6-acetyl-N6-hydroxy-L-lysine. Reaction R10090. No gene is listed for this step.
4. N2-Citryl-N6-acetyl-N6-hydroxy-L-lysine <=> Aerobactin. N2-Citryl-N6-acetyl-N6-hydroxy-L-lysine + N6-Acetyl-N6-hydroxy-L-lysine + ATP <=> Aerobactin + AMP + Diphosphate (R10091, EC 6.3.2.39). Catalysed by aerobactin synthase: CEQ07_01970.

C10-C20 isoprenoid biosynthesis, bacteria (module M00364, partly present)
1. Dimethylallyl diphosphate + Isopentenyl diphosphate <=> Geranyl diphosphate. Dimethylallyl diphosphate + Isopentenyl diphosphate <=> Diphosphate + Geranyl diphosphate (R01658, EC 2.5.1.1). Catalysed by farnesyl diphosphate synthase: CEQ07_06980.
2. Geranyl diphosphate + Isopentenyl diphosphate <=> trans,trans-Farnesyl diphosphate. Geranyl diphosphate + Isopentenyl diphosphate <=> Diphosphate + trans,trans-Farnesyl diphosphate (R02003, EC 2.5.1.10). Catalysed by farnesyl diphosphate synthase: CEQ07_06980.
3. trans,trans-Farnesyl diphosphate + Isopentenyl diphosphate <=> Geranylgeranyl diphosphate. Reaction R02061. No gene is listed for this step.

Further reactions
  3-Oxo-OPC8-CoA <=> OPC6-CoA. OPC6-CoA + Acetyl-CoA <=> CoA + 3-Oxo-OPC8-CoA (R07891, EC 2.3.1.16). Catalysed by acetyl-CoA acyltransferase: CEQ07_10785.
  3-Oxo-OPC6-CoA <=> OPC4-CoA. OPC4-CoA + Acetyl-CoA <=> CoA + 3-Oxo-OPC6-CoA (R07895, EC 2.3.1.16). Catalysed by acetyl-CoA acyltransferase: CEQ07_10785.
  3-Oxo-OPC4-CoA <=> (+)-7-Isojasmonic acid CoA. (+)-7-Isojasmonic acid CoA + Acetyl-CoA <=> CoA + 3-Oxo-OPC4-CoA (R07899, EC 2.3.1.16). Catalysed by acetyl-CoA acyltransferase: CEQ07_10785.
  Geranylgeranyl diphosphate <=> Prephytoene diphosphate. 2 Geranylgeranyl diphosphate <=> Diphosphate + Prephytoene diphosphate (R02065, EC 2.5.1.32). Catalysed by 15-cis-phytoene synthase: CEQ07_07420.
  Prephytoene diphosphate <=> 15-cis-Phytoene. Prephytoene diphosphate <=> Diphosphate + 15-cis-Phytoene (R04218, EC 2.5.1.32). Catalysed by 15-cis-phytoene synthase: CEQ07_07420.
  Acetyl-CoA <=> Acetoacetyl-CoA. 2 Acetyl-CoA <=> CoA + Acetoacetyl-CoA (R00238, EC 2.3.1.16, 2.3.1.9). Catalysed by acetyl-CoA C-acetyltransferase: CEQ07_10520, CEQ07_11295, CEQ07_11590; acetyl-CoA acyltransferase: CEQ07_10785.
  trans-Anhydromevalonate 5-phosphate <=> Isopentenyl phosphate. trans-Anhydromevalonate 5-phosphate <=> Isopentenyl phosphate + CO2 (R12895, EC 4.1.1.126). Catalysed by flavin prenyltransferase: CEQ07_09880.
  2-Phosphoglycolate <=> Glycolate. 2-Phosphoglycolate + H2O <=> Glycolate + Orthophosphate (R01334, EC 3.1.3.18). Catalysed by phosphoglycolate phosphatase: CEQ07_00530, CEQ07_08995.
  Hydrogen peroxide <=> Oxygen. 2 Hydrogen peroxide <=> Oxygen + 2 H2O (R00009, EC 1.11.1.6). Catalysed by catalase: CEQ07_10905.
  Glyoxylate + L-Glutamate <=> 2-Oxoglutarate + Glycine. Glycine + 2-Oxoglutarate <=> Glyoxylate + L-Glutamate (R00372, EC 2.6.1.-). Catalysed by 2-aminoadipate transaminase: CEQ07_04400.
  Glycine <=> L-Serine. 5,10-Methylenetetrahydrofolate + Glycine + H2O <=> Tetrahydrofolate + L-Serine (R00945, EC 2.1.2.1). Catalysed by glycine hydroxymethyltransferase: glyA (CEQ07_01165).
